A KEGG organism pathway
Organism: Gloeophyllum trabeum (Eukaryotes > Fungi > Basidiomycetes > Agaricomycetes) (part 8 of 10)
The steps and any description are KEGG's general ones. This genome's genes are matched to them by orthology.

Further reactions
Riboflavin <=> FMN. FMN + H2O <=> Riboflavin + Orthophosphate (R00548, EC 3.1.3.2). Catalysed by acid phosphatase: GLOTRDRAFT_106958, GLOTRDRAFT_77615, GLOTRDRAFT_79745; low molecular weight phosphotyrosine protein phosphatase: GLOTRDRAFT_32729.
Thiamin diphosphate <=> Thiamin triphosphate. Thiamin diphosphate + ADP <=> Thiamin triphosphate + AMP (R11319, EC 2.7.4.3). Catalysed by adenylate kinase: GLOTRDRAFT_115003.
1-Phosphatidyl-D-myo-inositol <=> Inositol 1-phosphate. 1-Phosphatidyl-D-myo-inositol + H2O <=> Inositol 1-phosphate + 1,2-Diacyl-sn-glycerol (R03332, EC 3.1.4.11, 4.6.1.13). Catalysed by 1-phosphatidylinositol phosphodiesterase: GLOTRDRAFT_137236; phosphatidylinositol phospholipase C, delta: GLOTRDRAFT_140049, GLOTRDRAFT_50083.
Inositol 1-phosphate <=> myo-Inositol. Inositol 1-phosphate + H2O <=> myo-Inositol + Orthophosphate (R01185, EC 3.1.3.25). Catalysed by myo-inositol-1(or 4)-monophosphatase: GLOTRDRAFT_101913.
myo-Inositol + CDP-diacylglycerol <=> 1-Phosphatidyl-D-myo-inositol. CDP-diacylglycerol + myo-Inositol <=> CMP + 1-Phosphatidyl-D-myo-inositol (R01802, EC 2.7.8.11). Catalysed by CDP-diacylglycerol--inositol 3-phosphatidyltransferase: GLOTRDRAFT_110087.
1-Phosphatidyl-D-myo-inositol <=> 1-Phosphatidyl-1D-myo-inositol 3-phosphate. ATP + 1-Phosphatidyl-D-myo-inositol <=> ADP + 1-Phosphatidyl-1D-myo-inositol 3-phosphate (R03362, EC 2.7.1.137). Catalysed by phosphatidylinositol 3-kinase: GLOTRDRAFT_79842.
1-Phosphatidyl-D-myo-inositol <=> 1-Phosphatidyl-1D-myo-inositol 3-phosphate. 1-Phosphatidyl-1D-myo-inositol 3-phosphate + H2O <=> 1-Phosphatidyl-D-myo-inositol + Orthophosphate (R03363, EC 3.1.3.67). Catalysed by phosphatidylinositol-3,4,5-trisphosphate 3-phosphatase and dual-specificity protein phosphatase PTEN: GLOTRDRAFT_78720.
1-Phosphatidyl-D-myo-inositol <=> 1-Phosphatidyl-1D-myo-inositol 4-phosphate. 1-Phosphatidyl-1D-myo-inositol 4-phosphate + H2O <=> 1-Phosphatidyl-D-myo-inositol + Orthophosphate (R11680, EC 3.1.3.-). Catalysed by phosphatidylinositol 4-phosphatase: GLOTRDRAFT_53684; phosphatidylinositol 4-phosphatase: GLOTRDRAFT_114553.
1-Phosphatidyl-1D-myo-inositol 4-phosphate <=> 1-Phosphatidyl-D-myo-inositol 4,5-bisphosphate. 1-Phosphatidyl-D-myo-inositol 4,5-bisphosphate + H2O <=> 1-Phosphatidyl-1D-myo-inositol 4-phosphate + Orthophosphate (R04404, EC 3.1.3.36). Catalysed by inositol polyphosphate 5-phosphatase INPP5B/F: GLOTRDRAFT_49816, GLOTRDRAFT_50045; synaptojanin: GLOTRDRAFT_113896.
(GlcN)1 (Ino(acyl)-P)1 (Man)4 (EtN)1 (P)1 <=> (GlcN)1 (Ino(acyl)-P)1 (Man)4 (EtN)2 (P)2. Phosphatidylethanolamine + G00140 <=> 1,2-Diacyl-sn-glycerol + G00141 (R05923, EC 2.7.-.-). Catalysed by GPI ethanolamine phosphate transferase 2/3 subunit F: GLOTRDRAFT_81862; GPI ethanolamine phosphate transferase 3 subunit O: GLOTRDRAFT_117179.
(GlcN)1 (Ino(acyl)-P)1 (Man)4 (EtN)2 (P)2 <=> (GlcN)1 (Ino(acyl)-P)1 (Man)4 (EtN)3 (P)3. Phosphatidylethanolamine + G00141 <=> 1,2-Diacyl-sn-glycerol + G00151 (R05924, EC 2.7.-.-). Catalysed by GPI ethanolamine phosphate transferase 2/3 subunit F: GLOTRDRAFT_81862.
Menaquinone <=> Menaquinol. Menaquinone + H+ + NADH <=> Menaquinol + NAD+ (R02964, EC 1.6.5.2). Catalysed by NAD(P)H dehydrogenase (quinone): GLOTRDRAFT_101783, GLOTRDRAFT_66940, GLOTRDRAFT_82342.
4-Hydroxybenzoate <=> Benzoate. Benzoate + [Reduced NADPH---hemoprotein reductase] + Oxygen <=> 4-Hydroxybenzoate + [Oxidized NADPH---hemoprotein reductase] + H2O (R01295, EC 1.14.14.92). Catalysed by benzoate 4-monooxygenase: GLOTRDRAFT_80617.
2-Polyprenyl-6-methoxyphenol <=> 2-Polyprenyl-6-methoxy-1,4-benzoquinone. 2-Polyprenyl-6-methoxyphenol + Oxygen <=> 2-Polyprenyl-6-methoxy-1,4-benzoquinone + H2O (R08773, EC 1.14.13.-). Catalysed by 4-hydroxy-3-polyprenylbenzoate 5-hydroxylase / 2-methoxy-6-polyprenylphenol 4-hydroxylase: GLOTRDRAFT_75410.
2-Polyprenyl-6-methoxy-1,4-benzoquinone <=> 2-Polyprenyl-3-methyl-6-methoxy-1,4-benzoquinone. 2-Polyprenyl-6-methoxy-1,4-benzoquinone + S-Adenosyl-L-methionine <=> 2-Polyprenyl-3-methyl-6-methoxy-1,4-benzoquinone + S-Adenosyl-L-homocysteine (R08774). Catalysed by 2-methoxy-6-polyprenyl-1,4-benzoquinol methylase: GLOTRDRAFT_108291.
L-Homocysteine <=> L-Methionine. S-Methyl-L-methionine + L-Homocysteine <=> 2 L-Methionine (R11063, EC 2.1.1.10). Catalysed by homocysteine S-methyltransferase: GLOTRDRAFT_115180.
Sucrose <=> D-Glucose + D-Fructose. Sucrose + H2O <=> D-Fructose + D-Glucose (R00801, EC 3.2.1.20, 3.2.1.26). Catalysed by alpha-glucosidase: GLOTRDRAFT_112673, GLOTRDRAFT_119185, GLOTRDRAFT_133004; beta-fructofuranosidase: GLOTRDRAFT_120322.
alpha,alpha-Trehalose <=> D-Glucose. alpha,alpha-Trehalose + H2O <=> 2 D-Glucose (R00010, EC 3.2.1.28). Catalysed by alpha,alpha-trehalase: GLOTRDRAFT_100356, GLOTRDRAFT_140399.
UDP-glucose <=> alpha,alpha'-Trehalose 6-phosphate. UDP-glucose + alpha-D-Glucose 6-phosphate <=> UDP + alpha,alpha'-Trehalose 6-phosphate (R02737, EC 2.4.1.15). Catalysed by trehalose 6-phosphate synthase: GLOTRDRAFT_47111; trehalose 6-phosphate synthase/phosphatase: GLOTRDRAFT_95970.
alpha,alpha'-Trehalose 6-phosphate <=> alpha,alpha-Trehalose. alpha,alpha'-Trehalose 6-phosphate + H2O <=> alpha,alpha-Trehalose + Orthophosphate (R02778, EC 3.1.3.12). Catalysed by trehalose 6-phosphate synthase/phosphatase: GLOTRDRAFT_95970.
Cellobiose <=> D-Glucose. Cellobiose + H2O <=> 2 D-Glucose (R00306, EC 3.2.1.21). Catalysed by beta-glucosidase: GLOTRDRAFT_141438, GLOTRDRAFT_44548, GLOTRDRAFT_54923, GLOTRDRAFT_69843, GLOTRDRAFT_71534, GLOTRDRAFT_72986.
Cellulose <=> Cellodextrin. Cellulose + H2O <=> Cellulose + Cellodextrin (R11307, EC 3.2.1.4). Catalysed by endoglucanase: GLOTRDRAFT_120257, GLOTRDRAFT_136240, GLOTRDRAFT_63180.
Cellodextrin <=> Cellobiose. Cellodextrin + (n-2) H2O <=> (n-2) D-Glucose + Cellobiose (R02887, EC 3.2.1.21). Catalysed by beta-glucosidase: GLOTRDRAFT_141438, GLOTRDRAFT_44548, GLOTRDRAFT_54923, GLOTRDRAFT_69843, GLOTRDRAFT_71534, GLOTRDRAFT_72986.
Cellodextrin <=> Cellobiose (R11308, EC 3.2.1.4). Catalysed by endoglucanase: GLOTRDRAFT_120257, GLOTRDRAFT_136240, GLOTRDRAFT_63180.
UDP-glucose <=> 1,3-beta-D-Glucan. UDP-glucose + 1,3-beta-D-Glucan <=> UDP + 1,3-beta-D-Glucan (R03118, EC 2.4.1.34). Catalysed by 1,3-beta-glucan synthase: GLOTRDRAFT_134148, GLOTRDRAFT_140772, GLOTRDRAFT_35804.
1,3-beta-D-Glucan <=> D-Glucose. 1,3-beta-D-Glucan + H2O <=> D-Glucose + 1,3-beta-D-Glucan (R00308, EC 3.2.1.58). Catalysed by glucan 1,3-beta-glucosidase: GLOTRDRAFT_12654, GLOTRDRAFT_126879, GLOTRDRAFT_137578, GLOTRDRAFT_39791, GLOTRDRAFT_41779, GLOTRDRAFT_42111, GLOTRDRAFT_59826, GLOTRDRAFT_68070, GLOTRDRAFT_78009.
beta-D-Glucoside <=> D-Glucose. beta-D-Glucoside + H2O <=> D-Glucose + ROH (R03527, EC 3.2.1.21). Catalysed by beta-glucosidase: GLOTRDRAFT_141438, GLOTRDRAFT_44548, GLOTRDRAFT_54923, GLOTRDRAFT_69843, GLOTRDRAFT_71534, GLOTRDRAFT_72986.
D-Glucuronolactone <=> D-Glucarate. D-Glucuronolactone + NAD+ + 2 H2O <=> D-Glucarate + NADH + H+ (R02957, EC 1.2.1.3). Catalysed by aldehyde dehydrogenase (NAD+): GLOTRDRAFT_110937, GLOTRDRAFT_113711, GLOTRDRAFT_140721, GLOTRDRAFT_141115, GLOTRDRAFT_70580, GLOTRDRAFT_81351; aldehyde dehydrogenase family 7 member A1: GLOTRDRAFT_140831.
O-Succinyl-L-homoserine <=> 2-Oxobutanoate. O-Succinyl-L-homoserine + H2O <=> 2-Oxobutanoate + Succinate + Ammonia (R00999, EC 2.5.1.48). Catalysed by cystathionine gamma-synthase: GLOTRDRAFT_65239, GLOTRDRAFT_70613.
O-Succinyl-L-homoserine <=> L-Homocysteine. O-Succinyl-L-homoserine + Hydrogen sulfide <=> L-Homocysteine + Succinate (R01288, EC 2.5.1.48). Catalysed by cystathionine gamma-synthase: GLOTRDRAFT_65239, GLOTRDRAFT_70613.
Indole-3-acetaldehyde <=> Indole-3-acetate. Indole-3-acetaldehyde + NAD+ + H2O <=> Indole-3-acetate + NADH + H+ (R02678, EC 1.2.1.3). Catalysed by aldehyde dehydrogenase (NAD+): GLOTRDRAFT_110937, GLOTRDRAFT_113711, GLOTRDRAFT_140721, GLOTRDRAFT_141115, GLOTRDRAFT_70580, GLOTRDRAFT_81351; aldehyde dehydrogenase family 7 member A1: GLOTRDRAFT_140831.
(Indol-3-yl)acetamide <=> Indole-3-acetate. (Indol-3-yl)acetamide + H2O <=> Indole-3-acetate + Ammonia (R03096, EC 3.5.1.4). Catalysed by amidase: GLOTRDRAFT_107248, GLOTRDRAFT_113593, GLOTRDRAFT_118596, GLOTRDRAFT_31579, GLOTRDRAFT_36245, GLOTRDRAFT_37127, GLOTRDRAFT_49794, GLOTRDRAFT_73645.
L-Tryptophan <=> Indolepyruvate. L-Tryptophan + 2-Oxoglutarate <=> Indolepyruvate + L-Glutamate (R00684, EC 2.6.1.27). Catalysed by tryptophan aminotransferase: GLOTRDRAFT_131793, GLOTRDRAFT_75354.
L-Formylkynurenine <=> Formylanthranilate. L-Formylkynurenine + H2O <=> Formylanthranilate + L-Alanine (R03936, EC 3.7.1.3). Catalysed by kynureninase: GLOTRDRAFT_114675.
Anthranilate <=> L-Kynurenine. L-Kynurenine + H2O <=> Anthranilate + L-Alanine (R00987, EC 3.7.1.3). Catalysed by kynureninase: GLOTRDRAFT_114675.
L-Kynurenine <=> 4-(2-Aminophenyl)-2,4-dioxobutanoate. L-Kynurenine + 2-Oxoglutarate <=> 4-(2-Aminophenyl)-2,4-dioxobutanoate + L-Glutamate (R01956, EC 2.6.1.7). Catalysed by kynurenine aminotransferase: GLOTRDRAFT_108338, GLOTRDRAFT_125628.
3-Hydroxyanthranilate <=> Cinnavalininate. 2 3-Hydroxyanthranilate + 4 Oxygen <=> Cinnavalininate + 2 Superoxide + 2 Hydrogen peroxide + 2 H+ (R02670, EC 1.11.1.6). Catalysed by catalase: GLOTRDRAFT_107494, GLOTRDRAFT_44531, GLOTRDRAFT_65735, GLOTRDRAFT_69102.
Nicotinate D-ribonucleotide <=> Nicotinate. Nicotinate D-ribonucleotide + Diphosphate + ADP + Orthophosphate <=> Nicotinate + 5-Phospho-alpha-D-ribose 1-diphosphate + ATP + H2O + H+ (R01724, EC 6.3.4.21). Catalysed by nicotinate phosphoribosyltransferase: GLOTRDRAFT_98270.
Nicotinate D-ribonucleotide <=> Deamino-NAD+. Deamino-NAD+ + H2O <=> AMP + Nicotinate D-ribonucleotide (R03004, EC 3.6.1.22). Catalysed by NAD+ diphosphatase: GLOTRDRAFT_127516.
Nicotinate D-ribonucleotide <=> Nicotinate D-ribonucleoside. Nicotinate D-ribonucleotide + H2O <=> Nicotinate D-ribonucleoside + Orthophosphate (R03346, EC 3.1.3.5, 3.1.3.-). Catalysed by 5'-nucleotidase: GLOTRDRAFT_104166; 5'/3'-nucleotidase: GLOTRDRAFT_24456, GLOTRDRAFT_41625, GLOTRDRAFT_79925; pyrimidine and pyridine-specific 5'-nucleotidase: GLOTRDRAFT_125764, GLOTRDRAFT_65899.
Nicotinate D-ribonucleoside <=> Nicotinate. Nicotinate D-ribonucleoside + Orthophosphate <=> Nicotinate + alpha-D-Ribose 1-phosphate + H+ (R02295, EC 2.4.2.1). Catalysed by purine-nucleoside phosphorylase: GLOTRDRAFT_80749.
Nicotinate D-ribonucleotide <=> Nicotinate D-ribonucleoside. Nicotinate D-ribonucleotide + ADP <=> Nicotinate D-ribonucleoside + ATP (R03347, EC 2.7.1.173). Catalysed by nicotinamide/nicotinate riboside kinase: GLOTRDRAFT_37827.
NAD+ <=> NADP+. ATP + NAD+ <=> ADP + NADP+ (R00104, EC 2.7.1.23). Catalysed by NAD+ kinase: GLOTRDRAFT_59027.
NAD+ <=> Nicotinamide. NAD+ + Histone N6-acetyl-L-lysine + H2O <=> Nicotinamide + Histone-L-lysine + O-Acetyl-ADP-ribose + H+ (R10633, EC 2.3.1.286). Catalysed by NAD-dependent protein deacetylase SIR2: GLOTRDRAFT_67957, GLOTRDRAFT_81523; NAD-dependent protein deacetylase/lipoamidase sirtuin 4: GLOTRDRAFT_59392; NAD-dependent protein deacetylase sirtuin 5: GLOTRDRAFT_114209, GLOTRDRAFT_115993, GLOTRDRAFT_59238; NAD-dependent protein deacetylase sirtuin 6: GLOTRDRAFT_132805, GLOTRDRAFT_81021.
NAD+ <=> Nicotinamide. NAD+ + Protein N6-acetyl-L-lysine + H2O <=> Nicotinamide + Protein lysine + O-Acetyl-ADP-ribose + H+ (R10634, EC 2.3.1.286). Catalysed by NAD-dependent protein deacetylase SIR2: GLOTRDRAFT_67957, GLOTRDRAFT_81523; NAD-dependent protein deacetylase/lipoamidase sirtuin 4: GLOTRDRAFT_59392; NAD-dependent protein deacetylase sirtuin 5: GLOTRDRAFT_114209, GLOTRDRAFT_115993, GLOTRDRAFT_59238; NAD-dependent protein deacetylase sirtuin 6: GLOTRDRAFT_132805, GLOTRDRAFT_81021.
NAD+ <=> NADP+. NADPH + NAD+ + H+ <=> NADP+ + NADH + H+ (R13176, EC 7.1.1.1). Catalysed by proton-translocating NAD(P)+ transhydrogenase: GLOTRDRAFT_120116.
dGDP <=> dGTP. dGTP + Pyruvate <=> dGDP + Phosphoenolpyruvate (R01858, EC 2.7.1.40). Catalysed by pyruvate kinase: GLOTRDRAFT_113199.
dGDP <=> dGMP. ATP + dGMP <=> ADP + dGDP (R02090, EC 2.7.4.8). Catalysed by guanylate kinase: GLOTRDRAFT_59575.
dCDP <=> dCMP. ATP + dCMP <=> ADP + dCDP (R01665, EC 2.7.4.14). Catalysed by UMP-CMP kinase: GLOTRDRAFT_110233.
Links Enzyme N6-(lipoyl)lysine + 4-Methyl-2-oxopentanoate and [Dihydrolipoyllysine-residue (2-methylpropanoyl)transferase] S-(3-methylbutanoyl)dihydrolipoyllysine. 4-Methyl-2-oxopentanoate + Enzyme N6-(lipoyl)lysine <=> [Dihydrolipoyllysine-residue (2-methylpropanoyl)transferase] S-(3-methylbutanoyl)dihydrolipoyllysine + CO2 (R01702, EC 1.2.4.4). Catalysed by 2-oxoisovalerate dehydrogenase E1 component subunit alpha: GLOTRDRAFT_66229; 2-oxoisovalerate dehydrogenase E1 component subunit beta: GLOTRDRAFT_56345.
1,4-beta-D-Mannan <=> D-Mannose. 1,4-beta-D-Mannan + (n-1) H2O <=> n D-Mannose (R01332, EC 3.2.1.78). Catalysed by mannan endo-1,4-beta-mannosidase: GLOTRDRAFT_110405, GLOTRDRAFT_114574, GLOTRDRAFT_118009, GLOTRDRAFT_135369.
Formate <=> CO2. Formate + NAD+ <=> H+ + CO2 + NADH (R00519, EC 1.17.1.9). Catalysed by formate dehydrogenase: GLOTRDRAFT_111160, GLOTRDRAFT_137672.
Formate <=> Oxalate. Oxalate <=> Formate + CO2 (R00522, EC 4.1.1.2). Catalysed by oxalate decarboxylase: GLOTRDRAFT_129186.
4-Guanidinobutanamide <=> 4-Guanidinobutanoate. 4-Guanidinobutanamide + H2O <=> 4-Guanidinobutanoate + Ammonia (R03180, EC 3.5.1.4). Catalysed by amidase: GLOTRDRAFT_107248, GLOTRDRAFT_113593, GLOTRDRAFT_118596, GLOTRDRAFT_31579, GLOTRDRAFT_36245, GLOTRDRAFT_37127, GLOTRDRAFT_49794, GLOTRDRAFT_73645.
D-Arginine <=> 5-Guanidino-2-oxopentanoate. D-Arginine + H2O + Oxygen <=> 5-Guanidino-2-oxopentanoate + Ammonia + Hydrogen peroxide (R02923, EC 1.4.3.3). Catalysed by D-amino-acid oxidase: GLOTRDRAFT_122190, GLOTRDRAFT_140139, GLOTRDRAFT_67555.
Pyridoxal phosphate <=> Pyridoxamine phosphate. Pyridoxamine phosphate + H2O + Oxygen <=> Pyridoxal phosphate + Ammonia + Hydrogen peroxide (R00277, EC 1.4.3.5). Catalysed by pyridoxamine 5'-phosphate oxidase: GLOTRDRAFT_112738, GLOTRDRAFT_116906, GLOTRDRAFT_118485, GLOTRDRAFT_89680.
Pyridoxamine phosphate <=> Pyridoxamine. ATP + Pyridoxamine <=> ADP + Pyridoxamine phosphate (R02493, EC 2.7.1.35). Catalysed by pyridoxine kinase: GLOTRDRAFT_115542.
Pyridoxamine phosphate <=> Pyridoxamine. Pyridoxamine + Orthophosphate <=> Pyridoxamine phosphate + H2O (R02494, EC 3.1.3.74). Catalysed by pyridoxal phosphate phosphatase PHOSPHO2: GLOTRDRAFT_58585.
D-Gluconic acid <=> D-Glucono-1,5-lactone. D-Glucono-1,5-lactone + H2O <=> D-Gluconic acid (R01519, EC 3.1.1.17). Catalysed by gluconolactonase: GLOTRDRAFT_81248.
D-Gluconic acid <=> 6-Phospho-D-gluconate. ATP + D-Gluconic acid <=> ADP + 6-Phospho-D-gluconate (R01737, EC 2.7.1.12). Catalysed by gluconokinase: GLOTRDRAFT_58230.
2-Dehydro-3-deoxy-D-gluconate <=> (4S)-4,6-Dihydroxy-2,5-dioxohexanoate. 2-Dehydro-3-deoxy-D-gluconate + NAD+ <=> (4S)-4,6-Dihydroxy-2,5-dioxohexanoate + NADH + H+ (R01542, EC 1.1.1.127). Catalysed by 2-dehydro-3-deoxy-D-gluconate 5-dehydrogenase: GLOTRDRAFT_80606.
O-Phospho-L-serine <=> L-Cysteine. O-Phospho-L-serine + Hydrogen sulfide <=> L-Cysteine + Orthophosphate (R07274, EC 2.5.1.47). Catalysed by cysteine synthase: GLOTRDRAFT_73413, GLOTRDRAFT_73723.
Thiamine <=> 5-(2-Hydroxyethyl)-4-methylthiazole + 4-Amino-5-hydroxymethyl-2-methylpyrimidine. Thiamine + H2O <=> 4-Amino-5-hydroxymethyl-2-methylpyrimidine + 5-(2-Hydroxyethyl)-4-methylthiazole + H+ (R02133, EC 3.5.99.2). Catalysed by hydroxymethylpyrimidine/phosphomethylpyrimidine kinase / thiaminase: GLOTRDRAFT_82113.
4-Amino-5-aminomethyl-2-methylpyrimidine <=> 4-Amino-5-hydroxymethyl-2-methylpyrimidine. 4-Amino-5-aminomethyl-2-methylpyrimidine + H2O <=> 4-Amino-5-hydroxymethyl-2-methylpyrimidine + Ammonia (R09993, EC 3.5.99.2). Catalysed by hydroxymethylpyrimidine/phosphomethylpyrimidine kinase / thiaminase: GLOTRDRAFT_82113.
Estrone <=> Estradiol-17beta. Estradiol-17beta + NAD+ <=> Estrone + NADH + H+ (R02352, EC 1.1.1.62). Catalysed by 17beta-estradiol 17-dehydrogenase / very-long-chain 3-oxoacyl-CoA reductase: GLOTRDRAFT_116121, GLOTRDRAFT_139835, GLOTRDRAFT_78743.
Estriol <=> 16alpha-Hydroxyestrone. Estriol + NAD+ <=> 16alpha-Hydroxyestrone + NADH + H+ (R04681, EC 1.1.1.62). Catalysed by 17beta-estradiol 17-dehydrogenase / very-long-chain 3-oxoacyl-CoA reductase: GLOTRDRAFT_116121, GLOTRDRAFT_139835, GLOTRDRAFT_78743.
Estriol <=> 16alpha-Hydroxyestrone. Estriol + NADP+ <=> 16alpha-Hydroxyestrone + NADPH + H+ (R04682, EC 1.1.1.62). Catalysed by 17beta-estradiol 17-dehydrogenase / very-long-chain 3-oxoacyl-CoA reductase: GLOTRDRAFT_116121, GLOTRDRAFT_139835, GLOTRDRAFT_78743.
Estrone <=> Estradiol-17beta. Estradiol-17beta + NADP+ <=> Estrone + NADPH + H+ (R02353, EC 1.1.1.62). Catalysed by 17beta-estradiol 17-dehydrogenase / very-long-chain 3-oxoacyl-CoA reductase: GLOTRDRAFT_116121, GLOTRDRAFT_139835, GLOTRDRAFT_78743.
dTMP <=> dTDP. dTDP + H2O <=> dTMP + Orthophosphate (R02092, EC 3.6.1.5). Catalysed by Golgi apyrase: GLOTRDRAFT_114425.
dTDP <=> dTTP. dTTP + H2O <=> dTDP + Orthophosphate (R02095, EC 3.6.1.5). Catalysed by Golgi apyrase: GLOTRDRAFT_114425.
Thymidine <=> dTMP. dTMP + H2O <=> Thymidine + Orthophosphate (R01569, EC 3.1.3.5, 3.1.3.89). Catalysed by 5'-nucleotidase: GLOTRDRAFT_104166; 5'/3'-nucleotidase: GLOTRDRAFT_24456, GLOTRDRAFT_41625, GLOTRDRAFT_79925; 5'-deoxynucleotidase: GLOTRDRAFT_105494.
8-Amino-7-oxononanoate <=> 7,8-Diaminononanoate. Spermidine + 8-Amino-7-oxononanoate <=> N-(3-Aminopropyl)-4-aminobutanal + 7,8-Diaminononanoate (R13517, EC 2.6.1.127). Catalysed by bifunctional dethiobiotin synthetase / spermidine---8-amino-7-oxononanoate transaminase: GLOTRDRAFT_64423.
7,8-Diaminononanoate <=> 8-Amino-7-(carboxyamino)nonanoate. 7,8-Diaminononanoate + CO2 <=> 8-Amino-7-(carboxyamino)nonanoate (R12933, EC 6.3.3.3). Catalysed by bifunctional dethiobiotin synthetase / spermidine---8-amino-7-oxononanoate transaminase: GLOTRDRAFT_64423.
Biotin <=> Biotinyl-5'-AMP. ATP + Biotin <=> Diphosphate + Biotinyl-5'-AMP (R01074, EC 6.3.4.10, 6.3.4.11, 6.3.4.15, 6.3.4.9). Catalysed by biotin---protein ligase: GLOTRDRAFT_65526.
Biotinyl-5'-AMP <=> Holo-[carboxylase]. Biotinyl-5'-AMP + Apo-[carboxylase] <=> AMP + Holo-[carboxylase] (R05145, EC 6.3.4.10, 6.3.4.11, 6.3.4.15, 6.3.4.9). Catalysed by biotin---protein ligase: GLOTRDRAFT_65526.
Urea <=> Urea-1-carboxylate. ATP + Urea + HCO3- <=> ADP + Orthophosphate + Urea-1-carboxylate (R00774, EC 6.3.4.6). Catalysed by urea/guanidine carboxylase: GLOTRDRAFT_117321.
Urea <=> HCO3-. Urea + 2 H2O <=> HCO3- + 2 Ammonia (R13420, EC 3.5.1.5). Catalysed by urease: GLOTRDRAFT_62463.
HCO3- <=> CO2. HCO3- + H+ <=> CO2 + H2O (R10092, EC 4.2.1.1). Catalysed by carbonic anhydrase: GLOTRDRAFT_102744, GLOTRDRAFT_118394, GLOTRDRAFT_50757.
Starch <=> alpha-D-Glucose. Starch + H2O <=> D-Glucose + Starch (R01790, EC 3.2.1.3). Catalysed by glucoamylase: GLOTRDRAFT_61700.
Starch <=> Dextrin. Starch <=> Dextrin + Maltose (R02112, EC 3.2.1.1). Catalysed by alpha-amylase: GLOTRDRAFT_106639, GLOTRDRAFT_73036.
Maltodextrin <=> Maltose. Maltodextrin + H2O <=> Maltose (R11262, EC 3.2.1.1). Catalysed by alpha-amylase: GLOTRDRAFT_106639, GLOTRDRAFT_73036.
Maltose <=> D-Glucose. Maltose + H2O <=> 2 D-Glucose (R00028, EC 3.2.1.20). Catalysed by alpha-glucosidase: GLOTRDRAFT_112673, GLOTRDRAFT_119185, GLOTRDRAFT_133004.
6-Pyruvoyltetrahydropterin <=> 6-Lactoyl-5,6,7,8-tetrahydropterin. 6-Lactoyl-5,6,7,8-tetrahydropterin + NADP+ <=> 6-Pyruvoyltetrahydropterin + NADPH + H+ (R04285, EC 1.1.1.184). Catalysed by carbonyl reductase 1: GLOTRDRAFT_136682.
7,8-Dihydrobiopterin <=> Sepiapterin. 7,8-Dihydrobiopterin + NADP+ <=> Sepiapterin + NADPH + H+ (R02975, EC 1.1.1.184). Catalysed by carbonyl reductase 1: GLOTRDRAFT_136682.
Tetrahydrobiopterin <=> 7,8-Dihydrobiopterin. Tetrahydrobiopterin + NADP+ <=> 7,8-Dihydrobiopterin + NADPH + H+ (R11765, EC 1.5.1.3). Catalysed by dihydrofolate reductase: GLOTRDRAFT_31198.
Naringenin <=> Naringenin 7-O-beta-D-glucoside. Naringenin 7-O-beta-D-glucoside + H2O <=> Naringenin + beta-D-Glucose (R13081, EC 3.2.1.21). Catalysed by beta-glucosidase: GLOTRDRAFT_141438, GLOTRDRAFT_44548, GLOTRDRAFT_54923, GLOTRDRAFT_69843, GLOTRDRAFT_71534, GLOTRDRAFT_72986.
Tyramine <=> 4-Hydroxyphenylacetaldehyde. Tyramine + H2O + Oxygen <=> 4-Hydroxyphenylacetaldehyde + Ammonia + Hydrogen peroxide (R02382, EC 1.4.3.21). Catalysed by primary-amine oxidase: GLOTRDRAFT_122375, GLOTRDRAFT_91048.
Very-long-chain acyl-CoA <=> Very-long-chain trans-2,3-dehydroacyl-CoA. Very-long-chain acyl-CoA + NADP+ <=> Very-long-chain trans-2,3-dehydroacyl-CoA + NADPH + H+ (R10828, EC 1.3.1.93). Catalysed by very-long-chain enoyl-CoA reductase: GLOTRDRAFT_78098.
1,3-Diaminopropane <=> 3-Aminopropanal. 1,3-Diaminopropane + Oxygen + H2O <=> 3-Aminopropanal + Ammonia + Hydrogen peroxide (R03139, EC 1.4.3.21). Catalysed by primary-amine oxidase: GLOTRDRAFT_122375, GLOTRDRAFT_91048.
(S)-4-Hydroxymandelonitrile <=> Dhurrin. Dhurrin + H2O <=> (S)-4-Hydroxymandelonitrile + beta-D-Glucose (R10035, EC 3.2.1.21). Catalysed by beta-glucosidase: GLOTRDRAFT_141438, GLOTRDRAFT_44548, GLOTRDRAFT_54923, GLOTRDRAFT_69843, GLOTRDRAFT_71534, GLOTRDRAFT_72986.
Sphinganine <=> Sphinganine 1-phosphate. ATP + Sphinganine <=> ADP + Sphinganine 1-phosphate (R02976, EC 2.7.1.91). Catalysed by sphingosine kinase: GLOTRDRAFT_137011.
Sphinganine 1-phosphate <=> Ethanolamine phosphate. Sphinganine 1-phosphate <=> Ethanolamine phosphate + Hexadecanal (R02464, EC 4.1.2.27). Catalysed by sphinganine-1-phosphate aldolase: GLOTRDRAFT_58245.
Sphinganine <=> Dihydroceramide. Dihydroceramide + H2O <=> Fatty acid + Sphinganine (R06518, EC 3.5.1.23). Catalysed by neutral ceramidase: GLOTRDRAFT_42042.
Dihydroceramide <=> Phytoceramide. Dihydroceramide + 2 Ferrocytochrome b5 + Oxygen + 2 H+ <=> Phytoceramide + 2 Ferricytochrome b5 + H2O (R06526, EC 1.14.18.5). Catalysed by sphinganine C4-monooxygenase: GLOTRDRAFT_39950.
Sphinganine <=> Sphinganine 1-phosphate. Sphinganine 1-phosphate + H2O <=> Sphinganine + Orthophosphate (R06520, EC 3.1.3.4, 3.1.3.-). Catalysed by dihydrosphingosine 1-phosphate phosphatase: GLOTRDRAFT_63378.
Sphinganine <=> Phytosphingosine. Sphinganine + 2 Ferrocytochrome b5 + Oxygen + 2 H+ <=> Phytosphingosine + 2 Ferricytochrome b5 + H2O (R06525, EC 1.14.18.5). Catalysed by sphinganine C4-monooxygenase: GLOTRDRAFT_39950.
Phytosphingosine <=> Phytoceramide. C26-CoA + Phytosphingosine <=> CoA + Phytoceramide (R06527, EC 2.3.1.297). Catalysed by very-long-chain ceramide synthase: GLOTRDRAFT_125743, GLOTRDRAFT_70062.
Phytosphingosine <=> Phytoceramide. Phytoceramide + H2O <=> Fatty acid + Phytosphingosine (R06528, EC 3.5.1.23). Catalysed by neutral ceramidase: GLOTRDRAFT_42042.
N-Acylsphingosine <=> Sphingomyelin. Sphingomyelin + H2O <=> N-Acylsphingosine + Choline phosphate (R02541, EC 3.1.4.12). Catalysed by sphingomyelin phosphodiesterase: GLOTRDRAFT_65149; sphingomyelin phosphodiesterase 2: GLOTRDRAFT_134963.
S-(Hydroxymethyl)glutathione <=> S-Formylglutathione. S-(Hydroxymethyl)glutathione + NAD+ <=> S-Formylglutathione + NADH + H+ (R06983, EC 1.1.1.284). Catalysed by S-(hydroxymethyl)glutathione dehydrogenase / alcohol dehydrogenase: GLOTRDRAFT_103606.
S-Formylglutathione <=> Formate. S-Formylglutathione + H2O <=> Formate + Glutathione (R00527, EC 3.1.2.12). Catalysed by S-formylglutathione hydrolase: GLOTRDRAFT_68109.
Molybdoenzyme molybdenum cofactor <=> Thio-molybdenum cofactor. Molybdoenzyme molybdenum cofactor + L-Cysteine + Reduced acceptor + H+ <=> Thio-molybdenum cofactor + L-Alanine + H2O + Acceptor (R11583, EC 2.8.1.9). Catalysed by molybdenum cofactor sulfurtransferase: GLOTRDRAFT_129648.
Dopamine <=> 3,4-Dihydroxyphenylacetaldehyde. Dopamine + H2O + Oxygen <=> 3,4-Dihydroxyphenylacetaldehyde + Ammonia + Hydrogen peroxide (R04300, EC 1.4.3.21). Catalysed by primary-amine oxidase: GLOTRDRAFT_122375, GLOTRDRAFT_91048.
5-Oxoproline <=> L-Glutamate. ATP + 5-Oxoproline + 2 H2O <=> ADP + Orthophosphate + L-Glutamate (R00251, EC 3.5.2.9). Catalysed by 5-oxoprolinase (ATP-hydrolysing): GLOTRDRAFT_79063.
Propanoate <=> Propanoyl-CoA. ATP + Propanoate + CoA <=> AMP + Diphosphate + Propanoyl-CoA (R00925, EC 6.2.1.1). Catalysed by acetyl-CoA synthetase: GLOTRDRAFT_101671.
Propanoate <=> Propanoyl phosphate. ATP + Propanoate <=> ADP + Propanoyl phosphate (R01353, EC 2.7.2.1). Catalysed by acetate kinase: GLOTRDRAFT_130582.
D-Tagatose 6-phosphate <=> D-Tagatose 1,6-bisphosphate. D-Tagatose 6-phosphate + ATP <=> D-Tagatose 1,6-bisphosphate + ADP (R03236, EC 2.7.1.11). Catalysed by 6-phosphofructokinase 1: GLOTRDRAFT_77972.
D-Tagatose 6-phosphate <=> D-Tagatose 1,6-bisphosphate. CTP + D-Tagatose 6-phosphate <=> CDP + D-Tagatose 1,6-bisphosphate (R03237, EC 2.7.1.11). Catalysed by 6-phosphofructokinase 1: GLOTRDRAFT_77972.
D-Tagatose 6-phosphate <=> D-Tagatose 1,6-bisphosphate. UTP + D-Tagatose 6-phosphate <=> UDP + D-Tagatose 1,6-bisphosphate (R03238, EC 2.7.1.11). Catalysed by 6-phosphofructokinase 1: GLOTRDRAFT_77972.
D-Tagatose 6-phosphate <=> D-Tagatose 1,6-bisphosphate. ITP + D-Tagatose 6-phosphate <=> IDP + D-Tagatose 1,6-bisphosphate (R03239, EC 2.7.1.11). Catalysed by 6-phosphofructokinase 1: GLOTRDRAFT_77972.
myo-Inositol 4-phosphate <=> myo-Inositol. myo-Inositol 4-phosphate + H2O <=> myo-Inositol + Orthophosphate (R01186, EC 3.1.3.25). Catalysed by myo-inositol-1(or 4)-monophosphatase: GLOTRDRAFT_101913.
D-myo-Inositol 1,4,5-trisphosphate <=> 1D-myo-Inositol 1,4,5,6-tetrakisphosphate. ATP + D-myo-Inositol 1,4,5-trisphosphate <=> ADP + 1D-myo-Inositol 1,4,5,6-tetrakisphosphate (R05800, EC 2.7.1.151). Catalysed by inositol-polyphosphate multikinase: GLOTRDRAFT_137287.
1D-myo-Inositol 1,4,5,6-tetrakisphosphate <=> 1D-myo-Inositol 1,3,4,5,6-pentakisphosphate. ATP + 1D-myo-Inositol 1,4,5,6-tetrakisphosphate <=> ADP + 1D-myo-Inositol 1,3,4,5,6-pentakisphosphate (R05801, EC 2.7.1.151). Catalysed by inositol-polyphosphate multikinase: GLOTRDRAFT_137287.
Glycerone <=> Glycerol. Glycerol + NADP+ <=> Glycerone + NADPH + H+ (R01039, EC 1.1.1.156). Catalysed by glycerol 2-dehydrogenase (NADP+): GLOTRDRAFT_107787, GLOTRDRAFT_139403, GLOTRDRAFT_37939, GLOTRDRAFT_66640, GLOTRDRAFT_75656, GLOTRDRAFT_75987.
4-Aminobutyraldehyde <=> 4-Aminobutanoate. 4-Aminobutyraldehyde + NADP+ + H2O <=> 4-Aminobutanoate + NADPH + H+ (R01986, EC 1.2.1.3). Catalysed by aldehyde dehydrogenase (NAD+): GLOTRDRAFT_110937, GLOTRDRAFT_113711, GLOTRDRAFT_140721, GLOTRDRAFT_141115, GLOTRDRAFT_70580, GLOTRDRAFT_81351; aldehyde dehydrogenase family 7 member A1: GLOTRDRAFT_140831.
4-Aminobutyraldehyde <=> 4-Aminobutanoate. 4-Aminobutyraldehyde + NAD+ + H2O <=> 4-Aminobutanoate + NADH + H+ (R02549, EC 1.2.1.3). Catalysed by aldehyde dehydrogenase (NAD+): GLOTRDRAFT_110937, GLOTRDRAFT_113711, GLOTRDRAFT_140721, GLOTRDRAFT_141115, GLOTRDRAFT_70580, GLOTRDRAFT_81351; aldehyde dehydrogenase family 7 member A1: GLOTRDRAFT_140831.

Name of this pathway: Metabolic pathways - Gloeophyllum trabeum
KEGG pathway gtr01100
